A KEGG organism pathway
Organism: Pseudomonas monteilii SB3101 (Prokaryotes > Bacteria > other Gammaproteobacteria > Pseudomonas)
The steps and any description are KEGG's general ones. This genome's genes are matched to them by orthology.

Reaction sequence 1
1) 5-Phospho-alpha-D-ribose 1-diphosphate <=> 1-(5-Phospho-D-ribosyl)-ATP. 1-(5-Phospho-D-ribosyl)-ATP + Diphosphate <=> ATP + 5-Phospho-alpha-D-ribose 1-diphosphate (R01071, EC 2.4.2.17). Catalysed by ATP phosphoribosyltransferase: hisG (X970_03180); ATP phosphoribosyltransferase regulatory subunit: hisZ (X970_23010).
2) 1-(5-Phospho-D-ribosyl)-ATP => Phosphoribosyl-AMP. 1-(5-Phospho-D-ribosyl)-ATP + H2O <=> Phosphoribosyl-AMP + Diphosphate (R04035, EC 3.6.1.31). Catalysed by phosphoribosyl-ATP pyrophosphohydrolase: X970_23630.
3) Phosphoribosyl-AMP => 5-(5-Phospho-D-ribosylaminoformimino)-1-(5-phosphoribosyl)-imidazole-4-carboxamide. Phosphoribosyl-AMP + H2O <=> 5-(5-Phospho-D-ribosylaminoformimino)-1-(5-phosphoribosyl)-imidazole-4-carboxamide (R04037, EC 3.5.4.19). Catalysed by phosphoribosyl-AMP cyclohydrolase: hisI (X970_23625).
4) 5-(5-Phospho-D-ribosylaminoformimino)-1-(5-phosphoribosyl)-imidazole-4-carboxamide <=> N-(5'-Phospho-D-1'-ribulosylformimino)-5-amino-1-(5''-phospho-D-ribosyl)-4-imidazolecarboxamide (R04640, EC 5.3.1.16). Catalysed by phosphoribosylformimino-5-aminoimidazole carboxamide ribotide isomerase: X970_27265.
5) N-(5'-Phospho-D-1'-ribulosylformimino)-5-amino-1-(5''-phospho-D-ribosyl)-4-imidazolecarboxamide => D-erythro-1-(Imidazol-4-yl)glycerol 3-phosphate. N-(5'-Phospho-D-1'-ribulosylformimino)-5-amino-1-(5''-phospho-D-ribosyl)-4-imidazolecarboxamide + L-Glutamine <=> D-erythro-1-(Imidazol-4-yl)glycerol 3-phosphate + 1-(5'-Phosphoribosyl)-5-amino-4-imidazolecarboxamide + L-Glutamate (R04558, EC 4.3.2.10). Catalysed by imidazole glycerol-phosphate synthase subunit HisF: X970_27270; imidazole glycerol-phosphate synthase subunit HisH: hisH (X970_27255).
6) D-erythro-1-(Imidazol-4-yl)glycerol 3-phosphate => 3-(Imidazol-4-yl)-2-oxopropyl phosphate. D-erythro-1-(Imidazol-4-yl)glycerol 3-phosphate <=> 3-(Imidazol-4-yl)-2-oxopropyl phosphate + H2O (R03457, EC 4.2.1.19). Catalysed by imidazoleglycerol-phosphate dehydratase: hisB (X970_27250).
7) 3-(Imidazol-4-yl)-2-oxopropyl phosphate <=> L-Histidinol phosphate. L-Histidinol phosphate + 2-Oxoglutarate <=> 3-(Imidazol-4-yl)-2-oxopropyl phosphate + L-Glutamate (R03243, EC 2.6.1.9). Catalysed by histidinol-phosphate aminotransferase: X970_03190.
8) L-Histidinol phosphate => L-Histidinol. L-Histidinol phosphate + H2O <=> L-Histidinol + Orthophosphate (R03013, EC 3.1.3.15). Catalysed by histidinol-phosphatase: X970_12840.
9) L-Histidinol => L-Histidinal. L-Histidinol + NAD+ <=> L-Histidinal + NADH + H+ (R03012, EC 1.1.1.23). Catalysed by histidinol dehydrogenase: X970_03185.
10) L-Histidinal => L-Histidine. L-Histidinal + H2O + NAD+ <=> L-Histidine + NADH + H+ (R01163, EC 1.1.1.23). Catalysed by histidinol dehydrogenase: X970_03185.

Reaction sequence 2
1) L-Histidine => Urocanate. L-Histidine <=> Urocanate + Ammonia (R01168, EC 4.3.1.3). Catalysed by histidine ammonia-lyase: X970_09640, X970_23720.
2) Urocanate => 4-Imidazolone-5-propanoate. 4-Imidazolone-5-propanoate <=> Urocanate + H2O (R02914, EC 4.2.1.49). Catalysed by urocanate hydratase: X970_23725.
3) 4-Imidazolone-5-propanoate => N-Formimino-L-glutamate. 4-Imidazolone-5-propanoate + H2O <=> N-Formimino-L-glutamate (R02288, EC 3.5.2.7). Catalysed by imidazolonepropionase: X970_23710.
4) N-Formimino-L-glutamate => N-Formyl-L-glutamate. N-Formimino-L-glutamate + H2O <=> N-Formyl-L-glutamate + Ammonia (R02286, EC 3.5.3.13). Catalysed by formimidoylglutamate deiminase: X970_23740.
5) N-Formyl-L-glutamate => L-Glutamate. N-Formyl-L-glutamate + H2O <=> Formate + L-Glutamate (R00525, EC 3.5.1.68). Catalysed by N-formylglutamate deformylase: X970_23705.

Further reactions
* Imidazole-4-acetaldehyde => Imidazole-4-acetate. Imidazole-4-acetaldehyde + NAD+ + H2O <=> Imidazole-4-acetate + NADH + H+ (R04065, EC 1.2.1.3). Catalysed by aldehyde dehydrogenase (NAD+): X970_14975.
* N-Methylhistamine => Methylimidazole acetaldehyde. N-Methylhistamine + H2O + Oxygen <=> Methylimidazole acetaldehyde + Ammonia + Hydrogen peroxide (R04674, EC 1.4.3.4). Catalysed by monoamine oxidase: X970_23475.

Name of this pathway: Histidine metabolism - Pseudomonas monteilii SB3101
KEGG pathway pmot00340
Class: Metabolism > Amino acid metabolism

Modules complete in this genome
* Histidine biosynthesis, PRPP => histidine (M00026)
* Histidine degradation, histidine => N-formiminoglutamate => glutamate (M00045)
